Core_model_1_0_0_alpha (Subasree514/Flux_Simulations): choline biosynthesis I
Organism: an organism or community that the file does not name
4 reactions.

1. RXN-5641:NIL (RXN_5641_c), EC 4.1.1.-
   L-Serine + H+ -> CARBON-DIOXIDE + ETHANOL-AMINE  (cytoplasm)

2. ETHANOLAMINE-KINASE-RXN:Ethanolamine kinase (ETHANOLAMINE_KINASE_RXN_c), EC 2.7.1.82
   ATP + ETHANOL-AMINE -> H+ + PHOSPHORYL-ETHANOLAMINE + ADP  (cytoplasm)

3. RXN-5642:NIL (RXN_5642_c), EC 2.1.1.103
   S-ADENOSYLMETHIONINE + N-methylethanolamine phosphate -> N-dimethylethanolamine phosphate + ADENOSYL-HOMO-CYS + H+  (cytoplasm)

4. RXN-5643:NIL (RXN_5643_c), EC 2.1.1.103
   N-dimethylethanolamine phosphate + S-ADENOSYLMETHIONINE -> PHOSPHORYL-CHOLINE + ADENOSYL-HOMO-CYS + H+  (cytoplasm)